# Cardiolipin Biosynthesis CL(18:1(9Z)/18:2(9Z,12Z)/20:0/20:4(8Z,11Z,14Z,17Z)) (SMP0099447, PW100470)

Organism: Drosophila melanogaster
Category: Metabolic

## Reactions and transport
1. NADH + Dihydroxyacetone phosphate + Hydrogen Ion => NAD + Glycerol 3-phosphate; catalysed by Glycerol-3-phosphate dehydrogenase [NAD(+)], cytoplasmic (Gpdh)
2. Oleoyl-CoA + Glycerol 3-phosphate => Coenzyme A + LPA(18:1(9Z)/0:0); catalysed by BcDNA.GH07066 (mino)
3. Linoleoyl-CoA + LPA(18:1(9Z)/0:0) => Coenzyme A + PA(18:1(9Z)/18:2(9Z,12Z)); catalysed by 1-acyl-sn-glycerol-3-phosphate acyltransferase (Agpat1)
4. Transport: PA(18:1(9Z)/18:2(9Z,12Z)) [Mitochondrial Outer Membrane] => PA(18:1(9Z)/18:2(9Z,12Z)) [Mitochondrial Inner Membrane]
5. Cytidine triphosphate + PA(18:1(9Z)/18:2(9Z,12Z)) => CDP-DG(18:1(9Z)/18:2(9Z,12Z)) + Pyrophosphate; catalysed by Phosphatidate cytidylyltransferase (CdsA-RA); EC 2.7.7.41
6. CDP-DG(18:1(9Z)/18:2(9Z,12Z)) + Glycerol 3-phosphate => Cytidine monophosphate + PGP(18:1(9Z)/18:2(9Z,12Z)); catalysed by CDP-diacylglycerol--glycerol-3-phosphate 3-phosphatidyltransferase (PL D); EC 2.7.8.5
7. Water + PGP(18:1(9Z)/18:2(9Z,12Z)) => PG(18:1(9Z)/18:2(9Z,12Z)) + Phosphate; catalysed by Phosphatidylglycerophosphatase and protein-tyrosine phosphatase 1 (PTPMT1)
8. PG(18:1(9Z)/18:2(9Z,12Z)) + CDP-DG(20:0/20:4(8Z,11Z,14Z,17Z)) => CL(18:1(9Z)/18:2(9Z,12Z)/20:0/20:4(8Z,11Z,14Z,17Z)) + Cytidine monophosphate; catalysed by Probable cardiolipin synthase (CMP-forming) (CLS)

## Linked pathways
Glycolysis via Dihydroxyacetone phosphate

## Proteins
Phosphatidate cytidylyltransferase (CdsA-RA, B6IDT4); BcDNA.GH07066 (mino, Q9Y137); 1-acyl-sn-glycerol-3-phosphate acyltransferase (Agpat1, Q9VYJ4); Glycerol-3-phosphate dehydrogenase [NAD(+)], cytoplasmic (Gpdh, Q9VML0); CDP-diacylglycerol--glycerol-3-phosphate 3-phosphatidyltransferase (PL D, Q9VE36); Phosphatidylglycerophosphatase and protein-tyrosine phosphatase 1 (PTPMT1, Q9VCI6); Probable cardiolipin synthase (CMP-forming) (CLS, Q9VBN4)

## Metabolites
CDP-DG(18:1(9Z)/18:2(9Z,12Z)); CDP-DG(20:0/20:4(8Z,11Z,14Z,17Z)); CL(18:1(9Z)/18:2(9Z,12Z)/20:0/20:4(8Z,11Z,14Z,17Z)); Coenzyme A; Cytidine monophosphate; Cytidine triphosphate; Dihydroxyacetone phosphate; Glycerol 3-phosphate; Hydrogen Ion; LPA(18:1(9Z)/0:0); Linoleoyl-CoA; NAD; NADH; Oleoyl-CoA; PA(18:1(9Z)/18:2(9Z,12Z)); PG(18:1(9Z)/18:2(9Z,12Z)); PGP(18:1(9Z)/18:2(9Z,12Z)); Phosphate; Pyrophosphate; Water

## Summary
Cardiolipin (CL) is an important component of the inner mitochondrial membrane where it constitutes about 20% of the total lipid composition. It is essential for the optimal function of numerous enzymes that are involved in mitochondrial energy metabolism (Wikipedia). Cardiolipin biosynthesis occurs mainly in the mitochondria, but there also exists an alternative synthesis route for CDP-diacylglycerol that takes place in the endoplasmic reticulum. This second route may supplement this pathway. All membrane-localized enzymes are coloured dark green in the image. First, dihydroxyacetone phosphate (or glycerone phosphate) from glycolysis is used by the cytosolic enzyme glycerol-3-phosphate dehydrogenase [NAD(+)] to synthesize sn-glycerol 3-phosphate. Second, the mitochondrial outer membrane enzyme glycerol-3-phosphate acyltransferase esterifies an acyl-group to the sn-1 position of sn-glycerol 3-phosphate to form 1-acyl-sn-glycerol 3-phosphate (lysophosphatidic acid or LPA). Third, the enzyme 1-acyl-sn-glycerol-3-phosphate acyltransferase converts LPA into phosphatidic acid (PA or 1,2-diacyl-sn-glycerol 3-phosphate) by esterifying an acyl-group to the sn-2 position of the glycerol backbone. PA is then transferred to the inner mitochondrial membrane to continue cardiolipin synthesis. Fourth, magnesium-dependent phosphatidate cytidylyltransferase catalyzes the conversion of PA into CDP-diacylglycerol. Fifth, CDP-diacylglycerol--glycerol-3-phosphate 3-phosphatidyltransferase synthesizes phosphatidylglycerophosphate (PGP). Sixth, phosphatidylglycerophosphatase and protein-tyrosine phosphatase dephosphorylates PGP to form phosphatidylglycerol (PG). Last, cardiolipin synthase catalyzes the synthesis of cardiolipin by transferring a phosphatidyl group from a second CDP-diacylglycerol to PG. It requires a divalent metal cation cofactor.